Transport Extracellular in an organism or community that the file does not name
Subsystem of new_model_v2 (LewisLabUCSD/celegans_reconciliation), a genome-scale metabolic model of an organism or community that the file does not name. It holds 109 reactions and 67 genes.

- 2 Sodium [extracellular space] + Citrate [extracellular space] ⇌ Citrate [cytosol] + 2 Sodium [cytosol]. citrate transport via sodium symport, encoded by (R107.1) or (F31F6.6). PMID 12480943.
- 3 Sodium [extracellular space] + 2-Oxoglutarate [extracellular space] ⇌ 2-Oxoglutarate [cytosol] + 3 Sodium [cytosol]. AKG transport via sodium symport, encoded by B0285.6. PMID 8946005, 8967342.
- H2O [extracellular space] + Glycerol [extracellular space] ⇌ H2O [cytosol] + Glycerol [cytosol]. Water And Glycerol Transport by Aqp, encoded by C01G6.1 or M02F4.8 or Y69E1A.7 or F32A5.5 or K02G10.7.
- Hexadecanoate (n-C16:0) [extracellular space] → Hexadecanoate (n-C16:0) [cytosol]. HDCAFAPMtc, encoded by (C01G6.1 or M02F4.8 or Y69E1A.7 or F32A5.5 or K02G10.7) or ND.
- H+ [extracellular space] + Inosine [extracellular space] ⇌ H+ [cytosol] + Inosine [cytosol]. Inosine transport in via proton symport, encoded by (F52H2.4 or ZK822.5) or ND.
- ATP [cytosol] + Coenzyme A [cytosol] + lignocerate [extracellular space] → AMP [cytosol] + Diphosphate [cytosol] + tetracosanoyl-CoA [cytosol]. Lignocerate Transport by FATP, encoded by T27A1.5 or Y43F4B.7 or H32K16.1 or Y38H6C.17 or C44B7.6 or F59B2.2 or D1009.1 or F28D1.9.
- lignocerate [extracellular space] → lignocerate [cytosol]. LGNCFATtc, encoded by C01G6.1 or M02F4.8 or Y69E1A.7 or F32A5.5 or K02G10.7.
- octadecanoate (n-C18:0) [extracellular space] → octadecanoate (n-C18:0) [cytosol]. OCDCAFAPMtc, encoded by (C01G6.1 or M02F4.8 or Y69E1A.7 or F32A5.5 or K02G10.7) or ND.
- ATP [cytosol] + Coenzyme A [cytosol] + octadecanoate (n-C18:0) [extracellular space] → AMP [cytosol] + Diphosphate [cytosol] + Stearoyl-CoA (n-C18:0CoA) [cytosol]. OCDCAFATPtc, encoded by T27A1.5 or Y43F4B.7 or H32K16.1 or Y38H6C.17 or C44B7.6 or F59B2.2 or D1009.1 or F28D1.9 or Y49E10.20 or C03F11.3 or Y76A2B.6.
- ATP [cytosol] + H2O [cytosol] + Protoheme [cytosol] → ADP [cytosol] + H+ [cytosol] + Phosphate [cytosol] + Protoheme [extracellular space]. Heme Transport by ABCg2, encoded by F20B6.3.
- Protoheme [cytosol] ⇌ Protoheme [extracellular space]. release of heme into the blood, no gene assigned.
- ATP [cytosol] + Coenzyme A [cytosol] + Hexadecanoate (n-C16:0) [extracellular space] → AMP [cytosol] + Diphosphate [cytosol] + Palmitoyl-CoA (n-C16:0CoA) [cytosol]. PMTFATPtc, encoded by D1009.1 or F28D1.9.
- H+ [extracellular space] + Serotonin [extracellular space] ⇌ H+ [cytosol] + Serotonin [cytosol]. Serotonin Transport by Ent4, encoded by (F27E11.2 or F27E11.1) or ND.
- H+ [extracellular space] + Thymidine [extracellular space] ⇌ H+ [cytosol] + Thymidine [cytosol]. THMDt2r, encoded by (F52H2.4 or ZK822.5) or ND.
- ATP [cytosol] + Coenzyme A [cytosol] + tetradecanoate (n-C14:0) [extracellular space] → AMP [cytosol] + Diphosphate [cytosol] + Tetradecanoyl-CoA (n-C14:0CoA) [cytosol]. TTDCAFATPtc, encoded by D1009.1 or F28D1.9.
- tetradecanoate (n-C14:0) [extracellular space] → tetradecanoate (n-C14:0) [cytosol]. TTDCAt, encoded by (C01G6.1 or M02F4.8 or Y69E1A.7 or F32A5.5 or K02G10.7) or ND.
- Maltose [extracellular space] ⇌ Maltose [cytosol]. maltose transport (uniport), encoded by (R09B5.11) or (H17B01.1) or ND. PMID 10421229, 12750891, 3170580, 8504756, 9230074.
- D-Xylose [extracellular space] ⇌ D-Xylose [cytosol]. D-xylose reversible transport, encoded by (R09B5.11) or (H17B01.1) or ND. PMID 10421229, 12750891, 3170580, 8504756, 9230074.
- D-Galactose [extracellular space] ⇌ D-Galactose [cytosol]. galactose transport (uniport), encoded by (R09B5.11) or (H17B01.1) or ND. PMID 10421229, 12750891, 3170580, 8504756, 9230074.
- D-Glucose [extracellular space] ⇌ D-Glucose [cytosol]. glucose transport (uniport), encoded by (R09B5.11) or (H17B01.1). PMID 10421229, 12750891, 3170580, 8504756, 9230074.
- L-Lactate [extracellular space] ⇌ L-Lactate [cytosol]. lactose transport (uniport), encoded by (C49F8.2) or ND.
- D-Mannose [extracellular space] ⇌ D-Mannose [cytosol]. mannose transport (uniport), encoded by (R09B5.11) or (H17B01.1) or ND. PMID 10421229, 12750891, 3170580, 8504756, 9230074.
- 2 Sodium [extracellular space] + Succinate [extracellular space] ⇌ Succinate [cytosol] + 2 Sodium [cytosol]. succinate transport via sodium symport, encoded by (F31F6.6) or (K08E5.2) or (R107.1). PMID 12480943.
- H+ [cytosol] + Sodium [extracellular space] ⇌ H+ [extracellular space] + Sodium [cytosol]. sodium/proton exchanger, encoded by (B0495.4) or ND. PMID 12939266.
- 2 Sodium [extracellular space] + 4-Aminobutanoate [extracellular space] ⇌ 4-Aminobutanoate [cytosol] + 2 Sodium [cytosol]. 4-aminobutyrate reversible transport in via sodium symport (1:2), encoded by T03F7.1. PMID 12719981.
- Sodium [extracellular space] + 2 Chloride [extracellular space] + ammonia [extracellular space] ⇌ Sodium [cytosol] + 2 Chloride [cytosol] + ammonia [cytosol]. Na+-K+-Cl- cotransport (NH4+), encoded by Y37A1C.1.
- potassium [extracellular space] + Sodium [extracellular space] + 2 Chloride [extracellular space] ⇌ Sodium [cytosol] + potassium [cytosol] + 2 Chloride [cytosol]. Na+-K+-Cl- cotransport, encoded by Y37A1C.1.
- potassium [extracellular space] + Chloride [extracellular space] ⇌ potassium [cytosol] + Chloride [cytosol]. K+-Cl- cotransport, encoded by H16O14.1.
- H+ [extracellular space] + potassium [cytosol] + 3 Sodium [extracellular space] + D-Aspartate [extracellular space] → H+ [cytosol] + D-Aspartate [cytosol] + potassium [extracellular space] + 3 Sodium [cytosol]. D-aspartate transport via Na, H symport and K antiport, encoded by (C12D12.2) or (W03G1.1) or ND. PMID 14530974. NOTES:SAB  see Kanai and Hediger 2003
- potassium [extracellular space] + 4 Sodium [cytosol] + Ca2+ [extracellular space] ⇌ potassium [cytosol] + 4 Sodium [extracellular space] + Ca2+ [cytosol]. Na+/Ca2+-K+ exchange, encoded by (F35C12.2) or (Y32F6B.2). PMID 10484410, 10662833, 11294880, 12379639, 14770312, 9478004.
- ATP [cytosol] + 3 H+ [cytosol] + H2O [cytosol] + Ca2+ [cytosol] → ADP [cytosol] + Phosphate [cytosol] + H+ [extracellular space] + Ca2+ [extracellular space]. Ca ATPase (EC 3.6.3.6), encoded by (Y67D8C.10) or (R05C11.3). PMID 7876199, 8396145. NOTES:plasma membrane version (SR and ER versions also exist) stoichiometry actually varies (number of Ca/ATP transported). See 
                        PMID: 7876199 NJ
- 3 Sodium [extracellular space] + Ca2+ [cytosol] ⇌ 3 Sodium [cytosol] + Ca2+ [extracellular space]. calcium / sodium antiporter (1:3), reversible, encoded by (C10G8.5) or (Y113G7A.4).
- H+ [extracellular space] + potassium [cytosol] + 3 Sodium [extracellular space] + L-Aspartate [extracellular space] → H+ [cytosol] + L-Aspartate [cytosol] + potassium [extracellular space] + 3 Sodium [cytosol]. L-aspartate transport via Na, H symport and K antiport, encoded by (C12D12.2) or (W03G1.1). PMID 14530974. NOTES:SAB  see Kanai and Hediger 2003
- L-Aspartate [cytosol] ⇌ L-Aspartate [extracellular space]. Aspartate transport, no gene assigned.
- H+ [extracellular space] + potassium [cytosol] + 3 Sodium [extracellular space] + L-Glutamate [extracellular space] → H+ [cytosol] + L-Glutamate [cytosol] + potassium [extracellular space] + 3 Sodium [cytosol]. Glutamate transport via Na, H symport and K antiport, encoded by (C12D12.2) or (W03G1.1). PMID 14530974. NOTES:SAB  see Kanai and Hediger 2003
- ATP [cytosol] + H2O [cytosol] + L-Glutamate [cytosol] → ADP [cytosol] + H+ [cytosol] + Phosphate [cytosol] + L-Glutamate [extracellular space]. L-glutamate secretion via secretory vesicle (ATP driven) (EC 3.6.3.21), encoded by ZK512.6. PMID 11432869, 12811560, 15383652. NOTES:SAB This reaction represents the ATP driven secretion of glu from the cell.  It leaves out the vesicle because a 
                        compartment is not available for that. ATP demand is not known stoichiometrically.
- L-Glutamate [cytosol] ⇌ L-Glutamate [extracellular space]. Glutamate transport, no gene assigned.
- 2 H+ [extracellular space] + Cys-Gly [extracellular space] → 2 H+ [cytosol] + Cys-Gly [cytosol]. Cys-Gly transport in via proton symport, encoded by (F56F4.5) or ND.
- Phosphate [extracellular space] + 3 Sodium [extracellular space] ⇌ Phosphate [cytosol] + 3 Sodium [cytosol]. phosphate transport in/out via three Na+ symporter, encoded by ZK563.2.
- Ornithine [extracellular space] → Ornithine [cytosol]. ornithine transport via diffusion (extracellular to cytosol), encoded by (F23F1.6) or (B0454.6) or (C50D2.2) or ND.
- ATP [cytosol] + H2O [cytosol] + 5-Hydroxy-L-tryptophan [cytosol] → ADP [cytosol] + H+ [cytosol] + Phosphate [cytosol] + 5-Hydroxy-L-tryptophan [extracellular space]. 5-hydroxy-L-tryptophan secretion via secretory vesicle (ATP driven), encoded by (W01C8.6) or ND.
- Phosphate [extracellular space] + 1.5 Sodium [extracellular space] ⇌ Phosphate [cytosol] + 1.5 Sodium [cytosol]. phosphate transport in/out via Na+ symporter, encoded by (C48A7.2) or (F09G2.3) or (B0222.3) or (B0222.2).
- H2O [cytosol] + 5-Formyltetrahydrofolate [extracellular space] ⇌ H2O [extracellular space] + 5-Formyltetrahydrofolate [cytosol]. 5-formyltetrahydrofolate transport via anion exchange, encoded by (F56D2.2) or (F56D2.5).
- (R)-lipoate [cytosol] ⇌ (R)-lipoate [extracellular space]. Lipoic acid transport, no gene assigned.
- Phosphate [cytosol] ⇌ Phosphate [extracellular space]. Phosphate transport, no gene assigned.
- H2O [cytosol] ⇌ H2O [extracellular space]. Water transport, no gene assigned.
- H+ [cytosol] ⇌ H+ [extracellular space]. Proton transport, no gene assigned.
- CO2 [cytosol] ⇌ CO2 [extracellular space]. CO2 transport, no gene assigned.
- L-Arginine [cytosol] ⇌ L-Arginine [extracellular space]. Arginine transport, no gene assigned.
- L-Histidine [cytosol] ⇌ L-Histidine [extracellular space]. Histidine transport, no gene assigned.
- L-Threonine [cytosol] ⇌ L-Threonine [extracellular space]. Threonine transport, no gene assigned.
- L-Tryptophan [cytosol] ⇌ L-Tryptophan [extracellular space]. Tryptophan transport, no gene assigned.
- Urea [cytosol] ⇌ Urea [extracellular space]. Urea transport, no gene assigned.
- O2 [cytosol] ⇌ O2 [extracellular space]. O2 transport, no gene assigned.
- L-Lysine [cytosol] ⇌ L-Lysine [extracellular space]. Lysine transport, no gene assigned.
- L-Phenylalanine [cytosol] ⇌ L-Phenylalanine [extracellular space]. Phenylalanine transport, no gene assigned.
- ammonia [cytosol] ⇌ ammonia [extracellular space]. Ammonia transport, no gene assigned.
- H+ [extracellular space] + ammonia [cytosol] ⇌ H+ [cytosol] + ammonia [extracellular space]. ammonia transport via proton antiport, encoded by (F08F3.3) or (B0240.1).
- Adenosylcobalamin [cytosol] ⇌ Adenosylcobalamin [extracellular space]. Vitamin B12 transport, no gene assigned.
- 5,6,7,8-Tetrahydrofolate [extracellular space] + hydroxyl [cytosol] ⇌ 5,6,7,8-Tetrahydrofolate [cytosol] + hydroxyl [extracellular space]. THF transport, encoded by C06H2.4. LOCUS:_folt-1
- myo-Inositol [cytosol] ⇌ myo-Inositol [extracellular space]. myoinositol transport, no gene assigned.
- N-Acetyl-D-glucosamine [cytosol] ⇌ N-Acetyl-D-glucosamine [extracellular space]. N Acetylglucosamine transport, no gene assigned.
- Thymine [cytosol] ⇌ Thymine [extracellular space]. Thymine transport, no gene assigned.
- Cytidine [cytosol] ⇌ Cytidine [extracellular space]. cytidine transport, no gene assigned.
- Adenosine [cytosol] ⇌ Adenosine [extracellular space]. Adenosine transport, no gene assigned.
- p-aminobenzoate [cytosol] ⇌ p-aminobenzoate [extracellular space]. PABA transport, no gene assigned.
- Thiamin [cytosol] ⇌ Thiamin [extracellular space]. thiamin transport, no gene assigned.
- biotin [cytosol] ⇌ biotin [extracellular space]. biotin transport, no gene assigned.
- (R)-Pantothenate [cytosol] ⇌ (R)-Pantothenate [extracellular space]. Pantothenate transport, no gene assigned.
- Nicotinate [cytosol] ⇌ Nicotinate [extracellular space]. Niacin transport, no gene assigned.
- Nicotinamide [cytosol] ⇌ Nicotinamide [extracellular space]. Niacinamide transport, no gene assigned.
- Pyridoxamine [cytosol] ⇌ Pyridoxamine [extracellular space]. Pyridoxamine transport, no gene assigned.
- Pyridoxine [cytosol] ⇌ Pyridoxine [extracellular space]. Pyridoxine transport, no gene assigned.
- Pyridoxal [cytosol] ⇌ Pyridoxal [extracellular space]. Pyridoxal transport, no gene assigned.
- Riboflavin [cytosol] ⇌ Riboflavin [extracellular space]. Riboflavin transport, no gene assigned.
- sitosterol [cytosol] ⇌ sitosterol [extracellular space]. Sitosterol transport, no gene assigned.
- L-Asparagine [cytosol] ⇌ L-Asparagine [extracellular space]. Asparagine transport, no gene assigned.
- L-Alanine [cytosol] ⇌ L-Alanine [extracellular space]. Alanine transport, no gene assigned.
- L-Cysteine [cytosol] ⇌ L-Cysteine [extracellular space]. Cysteine transport, no gene assigned.
- L-Glutamine [cytosol] ⇌ L-Glutamine [extracellular space]. Glutamine transport, no gene assigned.
- Glycine [cytosol] ⇌ Glycine [extracellular space]. Glycine transport, no gene assigned.
- L-Tyrosine [cytosol] ⇌ L-Tyrosine [extracellular space]. Tyrosine transport, no gene assigned.
- Peptide [cytosol] ⇌ Peptide [extracellular space]. Peptides transport, no gene assigned.
- glycogenin [cytosol] ⇌ glycogenin [extracellular space]. Glycogenin transport, no gene assigned.
- Formate [cytosol] ⇌ Formate [extracellular space]. transport formate, no gene assigned.
- Reduced glutathione [cytosol] ⇌ Reduced glutathione [extracellular space]. transport gthrd, no gene assigned.
- Sodium [extracellular space] + Choline [extracellular space] ⇌ Choline [cytosol] + Sodium [cytosol]. choline, sodium cotransport, encoded by C48D1.3. PMID 11027560, 11068039, 12675135.
- Choline [cytosol] ⇌ Choline [extracellular space]. Choline transport, encoded by (C48D1.3) or ND. LOCUS:_C48D1.3
- H+ [extracellular space] + Guanosine [extracellular space] ⇌ H+ [cytosol] + Guanosine [cytosol]. GSNt2r, encoded by (F52H2.4 or ZK822.5) or ND.
- Guanosine [cytosol] ⇌ Guanosine [extracellular space]. Guanosine transport, no gene assigned.
- Sodium [extracellular space] + L-Isoleucine [extracellular space] ⇌ L-Isoleucine [cytosol] + Sodium [cytosol]. ILEB0AT2tc, encoded by C14F11.1 or C44E4.3.
- L-Isoleucine [cytosol] ⇌ L-Isoleucine [extracellular space]. Isoleucine transport, no gene assigned.
- Sodium [extracellular space] + L-Leucine [extracellular space] ⇌ L-Leucine [cytosol] + Sodium [cytosol]. LEUB0AT2tc, encoded by C14F11.1 or C44E4.3.
- L-Leucine [cytosol] ⇌ L-Leucine [extracellular space]. Leucine transport, no gene assigned.
- Sodium [extracellular space] + L-Methionine [extracellular space] ⇌ L-Methionine [cytosol] + Sodium [cytosol]. METB0AT2tc, encoded by C14F11.1 or C44E4.3 or M01G5.5.
- L-Methionine [cytosol] ⇌ L-Methionine [extracellular space]. Methionine transport, no gene assigned.
- Sodium [extracellular space] + L-Proline [extracellular space] ⇌ L-Proline [cytosol] + Sodium [cytosol]. PROB0AT2tc, encoded by C14F11.1 or C44E4.3.
- L-Proline [cytosol] ⇌ L-Proline [extracellular space]. Proline transport, no gene assigned.
- H+ [extracellular space] + Uridine [extracellular space] ⇌ H+ [cytosol] + Uridine [cytosol]. URIt2r, encoded by (F52H2.4 or ZK822.5) or ND.
- Uridine [cytosol] ⇌ Uridine [extracellular space]. Uridine transport, no gene assigned.
- Sodium [extracellular space] + L-Valine [extracellular space] ⇌ L-Valine [cytosol] + Sodium [cytosol]. VALB0AT2tc, encoded by C14F11.1 or C44E4.3.
- L-Valine [cytosol] ⇌ L-Valine [extracellular space]. Valine transport, no gene assigned.
- L-Lysine [cytosol] + Sodium [extracellular space] + L-Serine [extracellular space] → L-Serine [cytosol] + Sodium [cytosol] + L-Lysine [extracellular space]. Serine/Lysine Na-dependent exchange (Ser in), encoded by (F27C8.1 and F07C3.7) or (F27C8.1 and F52H2.2). PMID 14770310. NOTES:SAB  see PMID 14770310
- L-Serine [cytosol] ⇌ L-Serine [extracellular space]. Serine transport, no gene assigned.
- Bicarbonate [extracellular space] + Sodium [extracellular space] ⇌ Bicarbonate [cytosol] + Sodium [cytosol]. bicarbonate transport (Na/HCO3 cotransport), encoded by F52B5.1. PMID 10993873, 14722772.
- 2 Bicarbonate [cytosol] + Sulfate [extracellular space] → Sulfate [cytosol] + 2 Bicarbonate [extracellular space]. sulfate transport via bicarbonate countertransport, encoded by F14D12.5. PMID 12759755.
- 2 Bicarbonate [cytosol] + oxalate [extracellular space] → 2 Bicarbonate [extracellular space] + oxalate [cytosol]. oxalate transport via bicarbonate countertransport, encoded by F14D12.5. PMID 12759755.
- 2 Sodium [extracellular space] + Dopamine [extracellular space] ⇌ Dopamine [cytosol] + 2 Sodium [cytosol]. Dopamine reversible transport in via sodium symport (1:2), encoded by T23G5.5. PMID 12719981.
- ATP [cytosol] + H2O [cytosol] + Dopamine [cytosol] → ADP [cytosol] + H+ [cytosol] + Phosphate [cytosol] + Dopamine [extracellular space]. Dopamine secretion via secretory vesicle (ATP driven), encoded by W01C8.6.